Reactions with no subsystem in Homo sapiens
Subsystem of RECON1_biomass (MarindeMasLab/22123-computational-precision-medicine-course), a genome-scale metabolic model of Homo sapiens. It holds 8 reactions and 4 genes.

- CO2 + H2O <-> Carbonic acid in the mitochondria. Carboxylic acid dissociation, encoded by CA5B or CA5A. MetaNetX MNXR138493.
- H+ + Bicarbonate <-> Carbonic acid in the mitochondria. Carboxylic acid dissociation, mitochondrial, no gene assigned. MetaNetX MNXR138494.
- H+ + Bicarbonate <-> Carbonic acid in the cytosol. Carboxylic acid dissociation, no gene assigned. MetaNetX MNXR138494.
- H2O + Inorganic triphosphate -> H+ + Phosphate + Diphosphate in the mitochondria. Inorganic triphosphatase, mitochondrial (EC 3.6.1.25), no gene assigned. Rhea 14158, 14160; KEGG R00138; MetaNetX MNXR103069.
- Hydrogen peroxide + Methanol -> Formaldehyde + 2 H2O in the lysosome. Peroxidase (multiple substrates) (EC 1.11.1.7, 1.11.1.21, 1.11.1.6), encoded by MPO. Rhea 30691, 30692; KEGG R00602; MetaNetX MNXR103159.
- H+ + NADPH + Ubiquinone-10 -> NADP+ + Ubiquinol-10 in the cytosol. Thioredoxin (ubiquinone 10) reductase (NADPH), encoded by TXNRD1 or TXNRD1 or TXNRD1 or TXNRD1. MetaNetX MNXR104922.
- H+ + NADH + Ubiquinone-10 -> NAD+ + Ubiquinol-10 in the cytosol. Thioredoxin (ubiquinone 10) reductase (NADH), encoded by TXNRD1 or TXNRD1 or TXNRD1 or TXNRD1. MetaNetX MNXR104923.
- 20.6508 H2O [cytosol] + 20.6508 ATP [cytosol] + 0.0025463 GTP [cytosol] + 0.0051039 CTP [cytosol] + 0.053446 UTP [cytosol] + 0.00066789 DGTP [nucleus] + 0.0013475 DCTP [nucleus] + 0.00079143 DATP [nucleus] + 0.00091259 DTTP [nucleus] + 0.154463 Phosphatidylcholine (homo sapiens) [cytosol] + 0.38587 L-Glutamate [cytosol] + 0.326 L-Glutamine [cytosol] + 0.35261 L-Aspartate [cytosol] + 0.27942 L-Asparagine [cytosol] + 0.50563 L-Alanine [cytosol] + 0.046571 L-Cysteine [cytosol] + 0.53889 Glycine [cytosol] + 0.39253 L-Serine [cytosol] + 0.59211 L-Lysine [cytosol] + 0.35926 L-Arginine [cytosol] + 0.023315 Phosphatidylinositol (homo sapiens) [cytosol] + 0.055374 Phosphatidylethanolamine (homo sapiens) [cytosol] + 0.0036254 Chsterol c [cytosol] + 0.275194 D-Glucose 6-phosphate [cytosol] + 0.41248 L-Proline [cytosol] + 0.005829 Phosphatidylserine (homo sapiens) [cytosol] + 0.017486 Sphingomyelin (homo sapiens) [cytosol] + 0.002914 Phosphatidylglycerol (homo sapiens) [cytosol] + 0.011658 Cardiolipin (homo sapiens) [cytosol] + 0.12641 L-Histidine [cytosol] + 0.15967 L-Tyrosine [cytosol] + 0.28608 L-Isoleucine [cytosol] + 0.54554 L-Leucine [cytosol] + 0.013306 L-Tryptophan [cytosol] + 0.25947 L-Phenylalanine [cytosol] + 0.31269 L-Threonine [cytosol] + 0.15302 L-Methionine [cytosol] + 0.35261 L-Valine [cytosol] -> 20.6508 ADP [cytosol] + 20.6508 H+ [cytosol] + 20.6508 Phosphate [cytosol]. Generic human biomass reaction, no gene assigned.

Genes: CA5B, CA5A, MPO, TXNRD1